Cysteine and methionine metabolism in an organism or community that the file does not name
Subsystem of minNW_allOutput (diCenzo-GC/Tn-Core), a genome-scale metabolic model of an organism or community that the file does not name. It holds 8 reactions and 11 genes.
The model file names no subsystems; reactions are grouped by the subsystem or pathway that their identifiers have in BiGG, VMH, KEGG or MetaCyc, so a group may be only a fragment of its pathway.

1. Succinyl-CoA:L-homoserine O-succinyltransferase, EC 2.3.1.46
   L-Homoserine + Succinyl-CoA → CoA + O-Succinyl-L-homoserine  (cytosol)
   Genes: smc03797
   Note: PROTEIN_ASSOCIATION:metA;KEGG_RID:R01777;PROTEIN_CLASS:2.3.1.46

2. O-Succinyl-L-homoserine succinate-lyase (adding cysteine), EC 2.5.1.48, 4.3.1.-
   H2O + O-Succinyl-L-homoserine → H+ + Succinate + NH3 + 2-Oxobutyrate  (cytosol)
   Genes: smc02595 or smc01976 or smc01666
   Note: PROTEIN_ASSOCIATION:(metB or smc01976 or mdeA);KEGG_RID:R00999;PROTEIN_CLASS:2.5.1.48

3. O-Succinyl-L-homoserine succinate-lyase (adding cysteine), EC 2.5.1.-, 2.5.1.48
   H2S + O-Succinyl-L-homoserine → H+ + Homocysteine + Succinate  (cytosol)
   Genes: smc02217 or smc01809
   Note: PROTEIN_ASSOCIATION:(metZ or smc01809);KEGG_RID:R01288;PROTEIN_CLASS:2.5.1.48

4. 5-Methyltetrahydrofolate:L-homocysteine S-methyltransferase, EC 2.1.1.13
   Homocysteine + 5-Methyltetrahydrofolate ⇌ L-Methionine + Tetrahydrofolate  (cytosol)
   Genes: smc03112
   Note: PROTEIN_ASSOCIATION:metH;KEGG_RID:R00946;PROTEIN_CLASS:2.1.1.14

5. ATP:L-methione S-adenosyltransferase, EC 2.5.1.6
   ATP + H2O + L-Methionine → PPi + Phosphate + S-Adenosyl-L-methionine  (cytosol)
   Genes: smc01109
   Note: PROTEIN_ASSOCIATION:metK;KEGG_RID:R00177;PROTEIN_CLASS:2.5.1.6

6. S-Adenosyl-L-homocysteine hydrolase, EC 3.3.1.1
   H2O + S-Adenosyl-homocysteine ⇌ Homocysteine + Adenosine  (cytosol)
   Genes: smc02755
   Note: PROTEIN_ASSOCIATION:ahcY;KEGG_RID:R00192;PROTEIN_CLASS:3.3.1.1

7. serine O-acetyltransferase, EC 2.3.1.30
   Acetyl-CoA + L-Serine → CoA + O-Acetyl-L-serine  (cytosol)
   Genes: smc02113
   Note: PROTEIN_ASSOCIATION:cysE;KEGG_RID:R00586;PROTEIN_CLASS:2.3.1.30

8. O3-Acetyl-L-serine acetate-lyase (adding hydrogen sulfide), EC 2.5.1.47, 2.5.1.65
   H2S + O-Acetyl-L-serine → H+ + Acetate + L-Cysteine  (cytosol)
   Genes: smc00421
   Note: PROTEIN_ASSOCIATION:cysK1;KEGG_RID:R00897;PROTEIN_CLASS:2.5.1.47